One subsystem of Gut microbiome atlas model msp_0422, a genome-scale metabolic model of Romboutsia timonensis (metagenomic species pangenome msp_0422): 4 reactions.
The model file names no subsystems; reactions are grouped by the subsystem or pathway that their identifiers have in BiGG, VMH, KEGG or MetaCyc, so a group may be only a fragment of its pathway.

1. ATP:pyridoxal 5'-phosphotransferase, EC 2.7.1.35
   ATP + Pyridoxal => ADP + Pyridoxal phosphate  (cytosol)

2. ATP:pyridoxal 5'-phosphotransferase, EC 2.7.1.35
   ATP + Pyridoxol => ADP + Pyridoxine phosphate  (cytosol)

3. ATP:pyridoxal 5'-phosphotransferase, EC 2.7.1.35
   ATP + PM => ADP + Pyridoxamine phosphate  (cytosol)

4. O-Phospho-4-hydroxy-L-threonine:2-oxoglutarate aminotransferase, EC 2.6.1.52
   2-Oxoglutarate + 4-(Phosphonooxy)-threonine <=> L-Glutamate + 2-Oxo-3-hydroxy-4-phosphobutanoate  (cytosol)

Subsystem: Vitamin B6 metabolism